Reactions with no subsystem in Homo sapiens (part 106 of 108)
Subsystem of ecHuman-integrated (HanhanXioyoge/ECOMAP), a genome-scale metabolic model of Homo sapiens. It holds 26638 reactions and 2328 genes.

24881. usage_prot_Q92604
   prot_pool => prot_Q92604  (cytosol)

24882. usage_prot_Q9BZM1
   prot_pool => prot_Q9BZM1  (cytosol)

24883. usage_prot_O60825
   prot_pool => prot_O60825  (cytosol)

24884. usage_prot_O95573
   prot_pool => prot_O95573  (cytosol)

24885. usage_prot_Q8IZ52
   prot_pool => prot_Q8IZ52  (cytosol)

24886. usage_prot_Q96PD6
   prot_pool => prot_Q96PD6  (cytosol)

24887. usage_prot_Q9UP95
   prot_pool => prot_Q9UP95  (cytosol)

24888. usage_prot_Q6ZNI0
   prot_pool => prot_Q6ZNI0  (cytosol)

24889. usage_prot_Q9H2X9
   prot_pool => prot_Q9H2X9  (cytosol)

24890. usage_prot_Q9Y6Q9
   prot_pool => prot_Q9Y6Q9  (cytosol)

24891. usage_prot_Q969N2
   prot_pool => prot_Q969N2  (cytosol)

24892. usage_prot_P56381
   prot_pool => prot_P56381  (cytosol)

24893. usage_prot_P19174
   prot_pool => prot_P19174  (cytosol)

24894. usage_prot_Q16647
   prot_pool => prot_Q16647  (cytosol)

24895. usage_prot_P35558
   prot_pool => prot_P35558  (cytosol)

24896. usage_prot_Q9UBK8
   prot_pool => prot_Q9UBK8  (cytosol)

24897. usage_prot_P12955
   prot_pool => prot_P12955  (cytosol)

24898. usage_prot_Q9H2A9
   prot_pool => prot_Q9H2A9  (cytosol)

24899. usage_prot_O95630
   prot_pool => prot_O95630  (cytosol)

24900. usage_prot_Q9UJ70
   prot_pool => prot_Q9UJ70  (cytosol)

24901. usage_prot_Q96PE7
   prot_pool => prot_Q96PE7  (cytosol)

24902. usage_prot_Q9Y2Q0
   prot_pool => prot_Q9Y2Q0  (cytosol)

24903. usage_prot_Q9UPT9
   prot_pool => prot_Q9UPT9  (cytosol)

24904. usage_prot_Q93008
   prot_pool => prot_Q93008  (cytosol)

24905. usage_prot_P00488
   prot_pool => prot_P00488  (cytosol)

24906. usage_prot_Q9NXA8
   prot_pool => prot_Q9NXA8  (cytosol)

24907. usage_prot_O00476
   prot_pool => prot_O00476  (cytosol)

24908. usage_prot_Q14916
   prot_pool => prot_Q14916  (cytosol)

24909. usage_prot_P16083
   prot_pool => prot_P16083  (cytosol)

24910. usage_prot_Q9Y530
   prot_pool => prot_Q9Y530  (cytosol)

24911. usage_prot_Q9NZB8
   prot_pool => prot_Q9NZB8  (cytosol)

24912. usage_prot_Q14749
   prot_pool => prot_Q14749  (cytosol)

24913. usage_prot_Q04760
   prot_pool => prot_Q04760  (cytosol)

24914. usage_prot_P00505
   prot_pool => prot_P00505  (cytosol)

24915. usage_prot_Q8N0X4
   prot_pool => prot_Q8N0X4  (cytosol)

24916. usage_prot_Q12908
   prot_pool => prot_Q12908  (cytosol)

24917. usage_prot_O15439
   prot_pool => prot_O15439  (cytosol)

24918. usage_prot_O15239
   prot_pool => prot_O15239  (cytosol)

24919. usage_prot_Q9Y662
   prot_pool => prot_Q9Y662  (cytosol)

24920. usage_prot_Q9HC21
   prot_pool => prot_Q9HC21  (cytosol)

24921. usage_prot_Q8TCD5
   prot_pool => prot_Q8TCD5  (cytosol)

24922. usage_prot_Q9UKN8
   prot_pool => prot_Q9UKN8  (cytosol)

24923. usage_prot_Q96N66
   prot_pool => prot_Q96N66  (cytosol)

24924. usage_prot_Q9H9Y6
   prot_pool => prot_Q9H9Y6  (cytosol)

24925. usage_prot_Q9NPB8
   prot_pool => prot_Q9NPB8  (cytosol)

24926. usage_prot_Q9BZ23
   prot_pool => prot_Q9BZ23  (cytosol)

24927. usage_prot_Q08188
   prot_pool => prot_Q08188  (cytosol)

24928. usage_prot_Q9BY32
   prot_pool => prot_Q9BY32  (cytosol)

24929. usage_prot_P06132
   prot_pool => prot_P06132  (cytosol)

24930. usage_prot_Q11203
   prot_pool => prot_Q11203  (cytosol)

24931. usage_prot_Q5T447
   prot_pool => prot_Q5T447  (cytosol)

24932. usage_prot_Q9UBT2
   prot_pool => prot_Q9UBT2  (cytosol)

24933. usage_prot_P14854
   prot_pool => prot_P14854  (cytosol)

24934. usage_prot_P30044
   prot_pool => prot_P30044  (cytosol)

24935. usage_prot_P04424
   prot_pool => prot_P04424  (cytosol)

24936. usage_prot_Q9BX95
   prot_pool => prot_Q9BX95  (cytosol)

24937. usage_prot_Q9H8X2
   prot_pool => prot_Q9H8X2  (cytosol)

24938. usage_prot_Q9HAB8
   prot_pool => prot_Q9HAB8  (cytosol)

24939. usage_prot_P15954
   prot_pool => prot_P15954  (cytosol)

24940. usage_prot_P35475
   prot_pool => prot_P35475  (cytosol)

24941. usage_prot_Q13526
   prot_pool => prot_Q13526  (cytosol)

24942. usage_prot_P39877
   prot_pool => prot_P39877  (cytosol)

24943. usage_prot_Q5T4S7
   prot_pool => prot_Q5T4S7  (cytosol)

24944. usage_prot_O14957
   prot_pool => prot_O14957  (cytosol)

24945. usage_prot_P30084
   prot_pool => prot_P30084  (cytosol)

24946. usage_prot_P16435
   prot_pool => prot_P16435  (cytosol)

24947. usage_prot_Q9H8P0
   prot_pool => prot_Q9H8P0  (cytosol)

24948. usage_prot_P22234
   prot_pool => prot_P22234  (cytosol)

24949. usage_prot_Q06203
   prot_pool => prot_Q06203  (cytosol)

24950. usage_prot_Q99999
   prot_pool => prot_Q99999  (cytosol)

24951. usage_prot_Q09327
   prot_pool => prot_Q09327  (cytosol)

24952. usage_prot_Q9NPC4
   prot_pool => prot_Q9NPC4  (cytosol)

24953. usage_prot_O60704
   prot_pool => prot_O60704  (cytosol)

24954. usage_prot_P25325
   prot_pool => prot_P25325  (cytosol)

24955. usage_prot_Q16762
   prot_pool => prot_Q16762  (cytosol)

24956. usage_prot_Q16864
   prot_pool => prot_Q16864  (cytosol)

24957. usage_prot_Q16718
   prot_pool => prot_Q16718  (cytosol)

24958. usage_prot_Q9HCR9
   prot_pool => prot_Q9HCR9  (cytosol)

24959. usage_prot_Q99259
   prot_pool => prot_Q99259  (cytosol)

24960. usage_prot_O14929
   prot_pool => prot_O14929  (cytosol)

24961. usage_prot_O95714
   prot_pool => prot_O95714  (cytosol)

24962. usage_prot_O94788
   prot_pool => prot_O94788  (cytosol)

24963. usage_prot_P26440
   prot_pool => prot_P26440  (cytosol)

24964. usage_prot_P33316
   prot_pool => prot_P33316  (cytosol)

24965. usage_prot_P61009
   prot_pool => prot_P61009  (cytosol)

24966. usage_prot_O75936
   prot_pool => prot_O75936  (cytosol)

24967. usage_prot_P17752
   prot_pool => prot_P17752  (cytosol)

24968. usage_prot_P32321
   prot_pool => prot_P32321  (cytosol)

24969. usage_prot_P35125
   prot_pool => prot_P35125  (cytosol)

24970. usage_prot_O14939
   prot_pool => prot_O14939  (cytosol)

24971. usage_prot_P14415
   prot_pool => prot_P14415  (cytosol)

24972. usage_prot_Q8NFM4
   prot_pool => prot_Q8NFM4  (cytosol)

24973. usage_prot_Q9UGN5
   prot_pool => prot_Q9UGN5  (cytosol)

24974. usage_prot_P61803
   prot_pool => prot_P61803  (cytosol)

24975. usage_prot_Q16878
   prot_pool => prot_Q16878  (cytosol)

24976. usage_prot_Q16613
   prot_pool => prot_Q16613  (cytosol)

24977. usage_prot_P52961
   prot_pool => prot_P52961  (cytosol)

24978. usage_prot_Q9Y6F7
   prot_pool => prot_Q9Y6F7  (cytosol)

24979. usage_prot_Q6T4P5
   prot_pool => prot_Q6T4P5  (cytosol)

24980. usage_prot_Q14353
   prot_pool => prot_Q14353  (cytosol)

24981. usage_prot_Q9NY28
   prot_pool => prot_Q9NY28  (cytosol)

24982. usage_prot_Q92502
   prot_pool => prot_Q92502  (cytosol)

24983. usage_prot_Q9HCC8
   prot_pool => prot_Q9HCC8  (cytosol)

24984. usage_prot_P21673
   prot_pool => prot_P21673  (cytosol)

24985. usage_prot_P02649
   prot_pool => prot_P02649  (cytosol)

24986. usage_prot_P02654
   prot_pool => prot_P02654  (cytosol)

24987. usage_prot_Q9UIA9
   prot_pool => prot_Q9UIA9  (cytosol)

24988. usage_prot_Q9BYF1
   prot_pool => prot_Q9BYF1  (cytosol)

24989. usage_prot_Q6PCB7
   prot_pool => prot_Q6PCB7  (cytosol)

24990. usage_prot_Q8NBJ5
   prot_pool => prot_Q8NBJ5  (cytosol)

24991. usage_prot_O95336
   prot_pool => prot_O95336  (cytosol)

24992. usage_prot_Q5FVE4
   prot_pool => prot_Q5FVE4  (cytosol)

24993. usage_prot_Q11128
   prot_pool => prot_Q11128  (cytosol)

24994. usage_prot_O95299
   prot_pool => prot_O95299  (cytosol)

24995. usage_prot_Q92626
   prot_pool => prot_Q92626  (cytosol)

24996. usage_prot_Q9BR01
   prot_pool => prot_Q9BR01  (cytosol)

24997. usage_prot_P05181
   prot_pool => prot_P05181  (cytosol)

24998. usage_prot_Q6ZV29
   prot_pool => prot_Q6ZV29  (cytosol)

24999. usage_prot_P00966
   prot_pool => prot_P00966  (cytosol)

25000. usage_prot_Q9Y6A1
   prot_pool => prot_Q9Y6A1  (cytosol)

25001. usage_prot_Q9HA47
   prot_pool => prot_Q9HA47  (cytosol)

25002. usage_prot_P61081
   prot_pool => prot_P61081  (cytosol)

25003. usage_prot_P26358
   prot_pool => prot_P26358  (cytosol)

25004. usage_prot_P48029
   prot_pool => prot_P48029  (cytosol)

25005. usage_prot_Q6P2M8
   prot_pool => prot_Q6P2M8  (cytosol)

25006. usage_prot_Q9NS82
   prot_pool => prot_Q9NS82  (cytosol)

25007. usage_prot_O95155
   prot_pool => prot_O95155  (cytosol)

25008. usage_prot_P37058
   prot_pool => prot_P37058  (cytosol)

25009. usage_prot_O00757
   prot_pool => prot_O00757  (cytosol)

25010. usage_prot_Q76EJ3
   prot_pool => prot_Q76EJ3  (cytosol)

25011. usage_prot_P22314
   prot_pool => prot_P22314  (cytosol)

25012. usage_prot_Q15493
   prot_pool => prot_Q15493  (cytosol)

25013. usage_prot_Q7Z5Q5
   prot_pool => prot_Q7Z5Q5  (cytosol)

25014. usage_prot_Q8WUA2
   prot_pool => prot_Q8WUA2  (cytosol)

25015. usage_prot_Q96KJ9
   prot_pool => prot_Q96KJ9  (cytosol)

25016. usage_prot_Q9UJ14
   prot_pool => prot_Q9UJ14  (cytosol)

25017. usage_prot_Q9NR19
   prot_pool => prot_Q9NR19  (cytosol)

25018. usage_prot_P36543
   prot_pool => prot_P36543  (cytosol)

25019. usage_prot_P13073
   prot_pool => prot_P13073  (cytosol)

25020. usage_prot_P24311
   prot_pool => prot_P24311  (cytosol)

25021. usage_prot_Q06495
   prot_pool => prot_Q06495  (cytosol)

25022. usage_prot_P14902
   prot_pool => prot_P14902  (cytosol)

25023. usage_prot_P50897
   prot_pool => prot_P50897  (cytosol)

25024. usage_prot_Q9UJ83
   prot_pool => prot_Q9UJ83  (cytosol)

25025. usage_prot_Q8N3T1
   prot_pool => prot_Q8N3T1  (cytosol)

25026. usage_prot_P31641
   prot_pool => prot_P31641  (cytosol)

25027. usage_prot_P26572
   prot_pool => prot_P26572  (cytosol)

25028. usage_prot_O94808
   prot_pool => prot_O94808  (cytosol)

25029. usage_prot_Q16853
   prot_pool => prot_Q16853  (cytosol)

25030. usage_prot_P53396
   prot_pool => prot_P53396  (cytosol)

25031. usage_prot_O75106
   prot_pool => prot_O75106  (cytosol)

25032. usage_prot_P35575
   prot_pool => prot_P35575  (cytosol)

25033. usage_prot_O43678
   prot_pool => prot_O43678  (cytosol)

25034. usage_prot_P62837
   prot_pool => prot_P62837  (cytosol)

25035. usage_prot_Q6Q0C0
   prot_pool => prot_Q6Q0C0  (cytosol)

25036. usage_prot_P23280
   prot_pool => prot_P23280  (cytosol)

25037. usage_prot_P17540
   prot_pool => prot_P17540  (cytosol)

25038. usage_prot_P49326
   prot_pool => prot_P49326  (cytosol)

25039. usage_prot_P08559
   prot_pool => prot_P08559  (cytosol)

25040. usage_prot_Q9HCC0
   prot_pool => prot_Q9HCC0  (cytosol)

25041. usage_prot_Q9HBJ7
   prot_pool => prot_Q9HBJ7  (cytosol)

25042. usage_prot_Q86X52
   prot_pool => prot_Q86X52  (cytosol)

25043. usage_prot_P30793
   prot_pool => prot_P30793  (cytosol)

25044. usage_prot_P48066
   prot_pool => prot_P48066  (cytosol)

25045. usage_prot_P56937
   prot_pool => prot_P56937  (cytosol)

25046. usage_prot_Q9C035
   prot_pool => prot_Q9C035  (cytosol)

25047. usage_prot_Q96I15
   prot_pool => prot_Q96I15  (cytosol)

25048. usage_prot_Q9BT40
   prot_pool => prot_Q9BT40  (cytosol)

25049. usage_prot_P62253
   prot_pool => prot_P62253  (cytosol)

25050. usage_prot_Q9NZJ6
   prot_pool => prot_Q9NZJ6  (cytosol)

25051. usage_prot_P20711
   prot_pool => prot_P20711  (cytosol)

25052. usage_prot_Q9NWF4
   prot_pool => prot_Q9NWF4  (cytosol)

25053. usage_prot_Q02846
   prot_pool => prot_Q02846  (cytosol)

25054. usage_prot_Q9H0N5
   prot_pool => prot_Q9H0N5  (cytosol)

25055. usage_prot_Q9H1D9
   prot_pool => prot_Q9H1D9  (cytosol)

25056. usage_prot_Q9H310
   prot_pool => prot_Q9H310  (cytosol)

25057. usage_prot_Q13733
   prot_pool => prot_Q13733  (cytosol)

25058. usage_prot_Q96HD9
   prot_pool => prot_Q96HD9  (cytosol)

25059. usage_prot_P48448
   prot_pool => prot_P48448  (cytosol)

25060. usage_prot_Q9BQK8
   prot_pool => prot_Q9BQK8  (cytosol)

25061. usage_prot_Q9UI17
   prot_pool => prot_Q9UI17  (cytosol)

25062. usage_prot_Q9H2M3
   prot_pool => prot_Q9H2M3  (cytosol)

25063. usage_prot_Q15849
   prot_pool => prot_Q15849  (cytosol)

25064. usage_prot_P16499
   prot_pool => prot_P16499  (cytosol)

25065. usage_prot_Q6XPS3
   prot_pool => prot_Q6XPS3  (cytosol)

25066. usage_prot_Q9UBM1
   prot_pool => prot_Q9UBM1  (cytosol)

25067. usage_prot_P36222
   prot_pool => prot_P36222  (cytosol)

25068. usage_prot_O00750
   prot_pool => prot_O00750  (cytosol)

25069. usage_prot_Q13231
   prot_pool => prot_Q13231  (cytosol)

25070. usage_prot_Q9UEF7
   prot_pool => prot_Q9UEF7  (cytosol)

25071. usage_prot_Q9Y3M8
   prot_pool => prot_Q9Y3M8  (cytosol)

25072. usage_prot_Q8TEB7
   prot_pool => prot_Q8TEB7  (cytosol)

25073. usage_prot_Q86Y97
   prot_pool => prot_Q86Y97  (cytosol)

25074. usage_prot_P35913
   prot_pool => prot_P35913  (cytosol)

25075. usage_prot_Q96KP4
   prot_pool => prot_Q96KP4  (cytosol)

25076. usage_prot_Q9BQ69
   prot_pool => prot_Q9BQ69  (cytosol)

25077. usage_prot_Q9NWW9
   prot_pool => prot_Q9NWW9  (cytosol)

25078. usage_prot_P0CG30
   prot_pool => prot_P0CG30  (cytosol)

25079. usage_prot_Q9UHC7
   prot_pool => prot_Q9UHC7  (cytosol)

25080. usage_prot_Q9P2J5
   prot_pool => prot_Q9P2J5  (cytosol)

25081. usage_prot_P29218
   prot_pool => prot_P29218  (cytosol)

25082. usage_prot_P00915
   prot_pool => prot_P00915  (cytosol)

25083. usage_prot_Q01432
   prot_pool => prot_Q01432  (cytosol)

25084. usage_prot_P51659
   prot_pool => prot_P51659  (cytosol)

25085. usage_prot_Q9Y4K0
   prot_pool => prot_Q9Y4K0  (cytosol)

25086. usage_prot_Q9H9T3
   prot_pool => prot_Q9H9T3  (cytosol)

25087. usage_prot_P09488
   prot_pool => prot_P09488  (cytosol)

25088. usage_prot_P46439
   prot_pool => prot_P46439  (cytosol)

25089. usage_prot_P21266
   prot_pool => prot_P21266  (cytosol)

25090. usage_prot_Q9BZP6
   prot_pool => prot_Q9BZP6  (cytosol)

25091. usage_prot_P54868
   prot_pool => prot_P54868  (cytosol)

25092. usage_prot_Q9Y6K0
   prot_pool => prot_Q9Y6K0  (cytosol)

25093. usage_prot_Q9NYL4
   prot_pool => prot_Q9NYL4  (cytosol)

25094. usage_prot_Q96QD8
   prot_pool => prot_Q96QD8  (cytosol)

25095. usage_prot_Q14693
   prot_pool => prot_Q14693  (cytosol)

25096. usage_prot_Q5EBM0
   prot_pool => prot_Q5EBM0  (cytosol)

25097. usage_prot_P00338
   prot_pool => prot_P00338  (cytosol)

25098. usage_prot_O43776
   prot_pool => prot_O43776  (cytosol)

25099. usage_prot_Q9Y6L6
   prot_pool => prot_Q9Y6L6  (cytosol)

25100. usage_prot_P11117
   prot_pool => prot_P11117  (cytosol)

25101. usage_prot_Q9BXU7
   prot_pool => prot_Q9BXU7  (cytosol)

25102. usage_prot_P54577
   prot_pool => prot_P54577  (cytosol)

25103. usage_prot_P51589
   prot_pool => prot_P51589  (cytosol)

25104. usage_prot_Q5TAX3
   prot_pool => prot_Q5TAX3  (cytosol)

25105. usage_prot_Q8WVD3
   prot_pool => prot_Q8WVD3  (cytosol)

25106. usage_prot_Q9Y4D2
   prot_pool => prot_Q9Y4D2  (cytosol)

25107. usage_prot_O95864
   prot_pool => prot_O95864  (cytosol)

25108. usage_prot_O15516
   prot_pool => prot_O15516  (cytosol)

25109. usage_prot_Q9BVM4
   prot_pool => prot_Q9BVM4  (cytosol)

25110. usage_prot_Q8NBM4
   prot_pool => prot_Q8NBM4  (cytosol)

25111. usage_prot_P46977
   prot_pool => prot_P46977  (cytosol)

25112. usage_prot_Q969G6
   prot_pool => prot_Q969G6  (cytosol)

25113. usage_prot_P07711
   prot_pool => prot_P07711  (cytosol)

25114. usage_prot_Q9Y617
   prot_pool => prot_Q9Y617  (cytosol)

25115. usage_prot_Q70CQ3
   prot_pool => prot_Q70CQ3  (cytosol)

25116. usage_prot_P20132
   prot_pool => prot_P20132  (cytosol)

25117. usage_prot_Q6UWM9
   prot_pool => prot_Q6UWM9  (cytosol)

25118. usage_prot_Q9BY64
   prot_pool => prot_Q9BY64  (cytosol)

25119. usage_prot_Q9NP80
   prot_pool => prot_Q9NP80  (cytosol)

25120. usage_prot_P21589
   prot_pool => prot_P21589  (cytosol)

25121. usage_prot_Q9H0A0
   prot_pool => prot_Q9H0A0  (cytosol)

25122. usage_prot_Q06055
   prot_pool => prot_Q06055  (cytosol)

25123. usage_prot_Q9UI32
   prot_pool => prot_Q9UI32  (cytosol)

25124. usage_prot_Q92781
   prot_pool => prot_Q92781  (cytosol)

25125. usage_prot_Q00973
   prot_pool => prot_Q00973  (cytosol)

25126. usage_prot_O60906
   prot_pool => prot_O60906  (cytosol)

25127. usage_prot_Q9Y4E8
   prot_pool => prot_Q9Y4E8  (cytosol)

25128. usage_prot_P15586
   prot_pool => prot_P15586  (cytosol)

25129. usage_prot_Q00987
   prot_pool => prot_Q00987  (cytosol)

25130. usage_prot_Q9HAY6
   prot_pool => prot_Q9HAY6  (cytosol)

25131. usage_prot_Q9GZS9
   prot_pool => prot_Q9GZS9  (cytosol)

25132. usage_prot_Q14940
   prot_pool => prot_Q14940  (cytosol)

25133. usage_prot_Q9BSD7
   prot_pool => prot_Q9BSD7  (cytosol)

25134. usage_prot_P15104
   prot_pool => prot_P15104  (cytosol)

25135. usage_prot_Q9BXD5
   prot_pool => prot_Q9BXD5  (cytosol)

25136. usage_prot_Q92535
   prot_pool => prot_Q92535  (cytosol)

25137. usage_prot_Q86T82
   prot_pool => prot_Q86T82  (cytosol)

25138. usage_prot_Q9BZV2
   prot_pool => prot_Q9BZV2  (cytosol)

25139. usage_prot_Q02318
   prot_pool => prot_Q02318  (cytosol)

25140. usage_prot_P10606
   prot_pool => prot_P10606  (cytosol)

25141. usage_prot_Q3SY69
   prot_pool => prot_Q3SY69  (cytosol)

25142. usage_prot_Q9H0E7
   prot_pool => prot_Q9H0E7  (cytosol)

25143. usage_prot_Q9P2R7
   prot_pool => prot_Q9P2R7  (cytosol)

25144. usage_prot_Q96T68
   prot_pool => prot_Q96T68  (cytosol)

25145. usage_prot_Q9NRB3
   prot_pool => prot_Q9NRB3  (cytosol)

25146. usage_prot_Q9NPG8
   prot_pool => prot_Q9NPG8  (cytosol)

25147. usage_prot_P28039
   prot_pool => prot_P28039  (cytosol)

25148. usage_prot_Q9Y6T7
   prot_pool => prot_Q9Y6T7  (cytosol)

25149. usage_prot_P49914
   prot_pool => prot_P49914  (cytosol)

25150. usage_prot_P30419
   prot_pool => prot_P30419  (cytosol)

25151. usage_prot_O95251
   prot_pool => prot_O95251  (cytosol)

25152. usage_prot_O43674
   prot_pool => prot_O43674  (cytosol)

25153. usage_prot_Q9H992
   prot_pool => prot_Q9H992  (cytosol)

25154. usage_prot_Q7Z7M9
   prot_pool => prot_Q7Z7M9  (cytosol)

25155. usage_prot_P07814
   prot_pool => prot_P07814  (cytosol)

25156. usage_prot_Q9NXE4
   prot_pool => prot_Q9NXE4  (cytosol)

25157. usage_prot_O60243
   prot_pool => prot_O60243  (cytosol)

25158. usage_prot_Q9NYU2
   prot_pool => prot_Q9NYU2  (cytosol)

25159. usage_prot_Q05329
   prot_pool => prot_Q05329  (cytosol)

25160. usage_prot_P10599
   prot_pool => prot_P10599  (cytosol)

25161. usage_prot_Q9H4F1
   prot_pool => prot_Q9H4F1  (cytosol)

25162. usage_prot_P05062
   prot_pool => prot_P05062  (cytosol)

25163. usage_prot_Q05932
   prot_pool => prot_Q05932  (cytosol)

25164. usage_prot_Q9Y2K6
   prot_pool => prot_Q9Y2K6  (cytosol)

25165. usage_prot_Q14032
   prot_pool => prot_Q14032  (cytosol)

25166. usage_prot_O75348
   prot_pool => prot_O75348  (cytosol)

25167. usage_prot_O94777
   prot_pool => prot_O94777  (cytosol)

25168. usage_prot_O60911
   prot_pool => prot_O60911  (cytosol)

25169. usage_prot_Q13822
   prot_pool => prot_Q13822  (cytosol)

25170. usage_prot_Q9GZS1
   prot_pool => prot_Q9GZS1  (cytosol)

25171. usage_prot_Q9UBQ7
   prot_pool => prot_Q9UBQ7  (cytosol)

25172. usage_prot_P30837
   prot_pool => prot_P30837  (cytosol)

25173. usage_prot_Q9Y3C6
   prot_pool => prot_Q9Y3C6  (cytosol)

25174. usage_prot_P36959
   prot_pool => prot_P36959  (cytosol)

25175. usage_prot_Q8N1G2
   prot_pool => prot_Q8N1G2  (cytosol)

25176. usage_prot_Q9Y694
   prot_pool => prot_Q9Y694  (cytosol)

25177. usage_prot_P51580
   prot_pool => prot_P51580  (cytosol)

25178. usage_prot_P04118
   prot_pool => prot_P04118  (cytosol)

25179. usage_prot_Q7Z419
   prot_pool => prot_Q7Z419  (cytosol)

25180. usage_prot_O94956
   prot_pool => prot_O94956  (cytosol)

25181. usage_prot_Q92820
   prot_pool => prot_Q92820  (cytosol)

25182. usage_prot_P54710
   prot_pool => prot_P54710  (cytosol)

25183. usage_prot_Q05D32
   prot_pool => prot_Q05D32  (cytosol)

25184. usage_prot_Q2NL67
   prot_pool => prot_Q2NL67  (cytosol)

25185. usage_prot_P23677
   prot_pool => prot_P23677  (cytosol)

25186. usage_prot_Q00722
   prot_pool => prot_Q00722  (cytosol)

25187. usage_prot_Q9NRD9
   prot_pool => prot_Q9NRD9  (cytosol)

25188. usage_prot_O43868
   prot_pool => prot_O43868  (cytosol)

25189. usage_prot_P11511
   prot_pool => prot_P11511  (cytosol)

25190. usage_prot_Q6YP21
   prot_pool => prot_Q6YP21  (cytosol)

25191. usage_prot_P11182
   prot_pool => prot_P11182  (cytosol)

25192. usage_prot_O00442
   prot_pool => prot_O00442  (cytosol)

25193. usage_prot_Q9C0D9
   prot_pool => prot_Q9C0D9  (cytosol)

25194. usage_prot_P55084
   prot_pool => prot_P55084  (cytosol)

25195. usage_prot_P50053
   prot_pool => prot_P50053  (cytosol)

25196. usage_prot_O60266
   prot_pool => prot_O60266  (cytosol)

25197. usage_prot_Q16678
   prot_pool => prot_Q16678  (cytosol)

25198. usage_prot_Q9Y289
   prot_pool => prot_Q9Y289  (cytosol)

25199. usage_prot_Q9H222
   prot_pool => prot_Q9H222  (cytosol)

25200. usage_prot_Q07837
   prot_pool => prot_Q07837  (cytosol)

25201. usage_prot_P11712
   prot_pool => prot_P11712  (cytosol)

25202. usage_prot_P10632
   prot_pool => prot_P10632  (cytosol)

25203. usage_prot_Q96FJ0
   prot_pool => prot_Q96FJ0  (cytosol)

25204. usage_prot_O95992
   prot_pool => prot_O95992  (cytosol)

25205. usage_prot_P49961
   prot_pool => prot_P49961  (cytosol)

25206. usage_prot_Q9P212
   prot_pool => prot_Q9P212  (cytosol)

25207. usage_prot_P02753
   prot_pool => prot_P02753  (cytosol)

25208. usage_prot_Q06278
   prot_pool => prot_Q06278  (cytosol)

25209. usage_prot_P31939
   prot_pool => prot_P31939  (cytosol)

25210. usage_prot_Q99728
   prot_pool => prot_Q99728  (cytosol)

25211. usage_prot_Q13427
   prot_pool => prot_Q13427  (cytosol)

25212. usage_prot_Q5I0G3
   prot_pool => prot_Q5I0G3  (cytosol)

25213. usage_prot_Q9P2P5
   prot_pool => prot_Q9P2P5  (cytosol)

25214. usage_prot_O75874
   prot_pool => prot_O75874  (cytosol)

25215. usage_prot_Q9NP59
   prot_pool => prot_Q9NP59  (cytosol)

25216. usage_prot_Q8IXQ6
   prot_pool => prot_Q8IXQ6  (cytosol)

25217. usage_prot_P40818
   prot_pool => prot_P40818  (cytosol)

25218. usage_prot_O94923
   prot_pool => prot_O94923  (cytosol)

25219. usage_prot_Q8N5Y8
   prot_pool => prot_Q8N5Y8  (cytosol)

25220. usage_prot_Q96CD2
   prot_pool => prot_Q96CD2  (cytosol)

25221. usage_prot_Q15034
   prot_pool => prot_Q15034  (cytosol)

25222. usage_prot_Q9H3R1
   prot_pool => prot_Q9H3R1  (cytosol)

25223. usage_prot_Q53EU6
   prot_pool => prot_Q53EU6  (cytosol)

25224. usage_prot_O76074
   prot_pool => prot_O76074  (cytosol)

25225. usage_prot_Q02083
   prot_pool => prot_Q02083  (cytosol)

25226. usage_prot_P12429
   prot_pool => prot_P12429  (cytosol)

25227. usage_prot_Q9H2U2
   prot_pool => prot_Q9H2U2  (cytosol)

25228. usage_prot_Q16836
   prot_pool => prot_Q16836  (cytosol)

25229. usage_prot_O43252
   prot_pool => prot_O43252  (cytosol)

25230. usage_prot_Q9C0K1
   prot_pool => prot_Q9C0K1  (cytosol)

25231. usage_prot_Q96GF1
   prot_pool => prot_Q96GF1  (cytosol)

25232. usage_prot_Q6L9W6
   prot_pool => prot_Q6L9W6  (cytosol)

25233. usage_prot_Q13956
   prot_pool => prot_Q13956  (cytosol)

25234. usage_prot_Q5BKT4
   prot_pool => prot_Q5BKT4  (cytosol)

25235. usage_prot_O75747
   prot_pool => prot_O75747  (cytosol)

25236. usage_prot_Q86YW0
   prot_pool => prot_Q86YW0  (cytosol)

25237. usage_prot_Q9NYB5
   prot_pool => prot_Q9NYB5  (cytosol)

25238. usage_prot_Q9HBU6
   prot_pool => prot_Q9HBU6  (cytosol)

25239. usage_prot_Q16795
   prot_pool => prot_Q16795  (cytosol)

25240. usage_prot_Q969I6
   prot_pool => prot_Q969I6  (cytosol)

25241. usage_prot_Q86YJ5
   prot_pool => prot_Q86YJ5  (cytosol)

25242. usage_prot_Q8IWU9
   prot_pool => prot_Q8IWU9  (cytosol)

25243. usage_prot_Q9UMZ3
   prot_pool => prot_Q9UMZ3  (cytosol)

25244. usage_prot_Q96NU7
   prot_pool => prot_Q96NU7  (cytosol)

25245. usage_prot_Q8N697
   prot_pool => prot_Q8N697  (cytosol)

25246. usage_prot_Q96GA7
   prot_pool => prot_Q96GA7  (cytosol)

25247. usage_prot_Q96EY8
   prot_pool => prot_Q96EY8  (cytosol)

25248. usage_prot_Q9Y217
   prot_pool => prot_Q9Y217  (cytosol)

25249. usage_prot_P30825
   prot_pool => prot_P30825  (cytosol)

25250. usage_prot_P51687
   prot_pool => prot_P51687  (cytosol)

25251. usage_prot_Q6ZMH5
   prot_pool => prot_Q6ZMH5  (cytosol)

25252. usage_prot_O75452
   prot_pool => prot_O75452  (cytosol)

25253. usage_prot_Q8N5B7
   prot_pool => prot_Q8N5B7  (cytosol)

25254. usage_prot_Q8NCL4
   prot_pool => prot_Q8NCL4  (cytosol)

25255. usage_prot_Q9Y600
   prot_pool => prot_Q9Y600  (cytosol)

25256. usage_prot_P10768
   prot_pool => prot_P10768  (cytosol)

25257. usage_prot_Q9UPS6
   prot_pool => prot_Q9UPS6  (cytosol)

25258. usage_prot_A5D6W6
   prot_pool => prot_A5D6W6  (cytosol)

25259. usage_prot_Q147X3
   prot_pool => prot_Q147X3  (cytosol)

25260. usage_prot_Q96NR8
   prot_pool => prot_Q96NR8  (cytosol)

25261. usage_prot_Q96M32
   prot_pool => prot_Q96M32  (cytosol)

25262. usage_prot_Q8NFF2
   prot_pool => prot_Q8NFF2  (cytosol)

25263. usage_prot_P23381
   prot_pool => prot_P23381  (cytosol)

25264. usage_prot_Q9UHW9
   prot_pool => prot_Q9UHW9  (cytosol)

25265. usage_prot_Q00796
   prot_pool => prot_Q00796  (cytosol)

25266. usage_prot_Q9NRD8
   prot_pool => prot_Q9NRD8  (cytosol)

25267. usage_prot_O14975
   prot_pool => prot_O14975  (cytosol)

25268. usage_prot_P19113
   prot_pool => prot_P19113  (cytosol)

25269. usage_prot_O95395
   prot_pool => prot_O95395  (cytosol)

25270. usage_prot_Q8WVN8
   prot_pool => prot_Q8WVN8  (cytosol)

25271. usage_prot_P13804
   prot_pool => prot_P13804  (cytosol)

25272. usage_prot_Q9NTJ4
   prot_pool => prot_Q9NTJ4  (cytosol)

25273. usage_prot_Q9Y6I4
   prot_pool => prot_Q9Y6I4  (cytosol)

25274. usage_prot_P05108
   prot_pool => prot_P05108  (cytosol)

25275. usage_prot_P04798
   prot_pool => prot_P04798  (cytosol)

25276. usage_prot_P05177
   prot_pool => prot_P05177  (cytosol)

25277. usage_prot_Q9UBD6
   prot_pool => prot_Q9UBD6  (cytosol)

25278. usage_prot_P54098
   prot_pool => prot_P54098  (cytosol)

25279. usage_prot_P12271
   prot_pool => prot_P12271  (cytosol)

25280. usage_prot_Q7Z2Z1
   prot_pool => prot_Q7Z2Z1  (cytosol)

25281. usage_prot_Q7Z2Z2
   prot_pool => prot_Q7Z2Z2  (cytosol)

25282. usage_prot_P67812
   prot_pool => prot_P67812  (cytosol)

25283. usage_prot_O15305
   prot_pool => prot_O15305  (cytosol)

25284. usage_prot_P31639
   prot_pool => prot_P31639  (cytosol)

25285. usage_prot_P22695
   prot_pool => prot_P22695  (cytosol)

25286. usage_prot_Q32MK0
   prot_pool => prot_Q32MK0  (cytosol)

25287. usage_prot_Q8NCG5
   prot_pool => prot_Q8NCG5  (cytosol)

25288. usage_prot_P23434
   prot_pool => prot_P23434  (cytosol)

25289. usage_prot_O96000
   prot_pool => prot_O96000  (cytosol)

25290. usage_prot_P34059
   prot_pool => prot_P34059  (cytosol)

25291. usage_prot_Q9H4B8
   prot_pool => prot_Q9H4B8  (cytosol)

25292. usage_prot_P55786
   prot_pool => prot_P55786  (cytosol)

25293. usage_prot_O94911
   prot_pool => prot_O94911  (cytosol)

25294. usage_prot_Q9BUM1
   prot_pool => prot_Q9BUM1  (cytosol)

25295. usage_prot_Q9Y3E5
   prot_pool => prot_Q9Y3E5  (cytosol)

25296. usage_prot_O14732
   prot_pool => prot_O14732  (cytosol)

25297. usage_prot_Q13433
   prot_pool => prot_Q13433  (cytosol)

25298. usage_prot_Q10472
   prot_pool => prot_Q10472  (cytosol)

25299. usage_prot_Q5FWF5
   prot_pool => prot_Q5FWF5  (cytosol)

25300. usage_prot_Q13336
   prot_pool => prot_Q13336  (cytosol)

25301. usage_prot_Q86YT5
   prot_pool => prot_Q86YT5  (cytosol)

25302. usage_prot_Q96F10
   prot_pool => prot_Q96F10  (cytosol)

25303. usage_prot_Q8WYR1
   prot_pool => prot_Q8WYR1  (cytosol)

25304. usage_prot_O15427
   prot_pool => prot_O15427  (cytosol)

25305. usage_prot_Q9NYG5
   prot_pool => prot_Q9NYG5  (cytosol)

25306. usage_prot_Q9HA64
   prot_pool => prot_Q9HA64  (cytosol)

25307. usage_prot_Q969T7
   prot_pool => prot_Q969T7  (cytosol)

25308. usage_prot_P11086
   prot_pool => prot_P11086  (cytosol)

25309. usage_prot_Q96AY3
   prot_pool => prot_Q96AY3  (cytosol)

25310. usage_prot_Q9BRY0
   prot_pool => prot_Q9BRY0  (cytosol)

25311. usage_prot_O43688
   prot_pool => prot_O43688  (cytosol)

25312. usage_prot_P17858
   prot_pool => prot_P17858  (cytosol)

25313. usage_prot_Q9NTG7
   prot_pool => prot_Q9NTG7  (cytosol)

25314. usage_prot_Q32M88
   prot_pool => prot_Q32M88  (cytosol)

25315. usage_prot_P00441
   prot_pool => prot_P00441  (cytosol)

25316. usage_prot_Q9UJW3
   prot_pool => prot_Q9UJW3  (cytosol)

25317. usage_prot_Q9UBE0
   prot_pool => prot_Q9UBE0  (cytosol)

25318. usage_prot_Q9ULV8
   prot_pool => prot_Q9ULV8  (cytosol)

25319. usage_prot_Q01959
   prot_pool => prot_Q01959  (cytosol)

25320. usage_prot_Q96FL8
   prot_pool => prot_Q96FL8  (cytosol)

25321. usage_prot_Q9BZG2
   prot_pool => prot_Q9BZG2  (cytosol)

25322. usage_prot_Q9ULW8
   prot_pool => prot_Q9ULW8  (cytosol)

25323. usage_prot_Q9ULC6
   prot_pool => prot_Q9ULC6  (cytosol)

25324. usage_prot_P52209
   prot_pool => prot_P52209  (cytosol)

25325. usage_prot_Q92643
   prot_pool => prot_Q92643  (cytosol)

25326. usage_prot_Q96A70
   prot_pool => prot_Q96A70  (cytosol)

25327. usage_prot_P13584
   prot_pool => prot_P13584  (cytosol)

25328. usage_prot_P49189
   prot_pool => prot_P49189  (cytosol)

25329. usage_prot_P05026
   prot_pool => prot_P05026  (cytosol)

25330. usage_prot_Q9Y5B8
   prot_pool => prot_Q9Y5B8  (cytosol)

25331. usage_prot_O95563
   prot_pool => prot_O95563  (cytosol)

25332. usage_prot_Q9BZX2
   prot_pool => prot_Q9BZX2  (cytosol)

25333. usage_prot_O14880
   prot_pool => prot_O14880  (cytosol)

25334. usage_prot_Q96PN6
   prot_pool => prot_Q96PN6  (cytosol)

25335. usage_prot_Q8NHY2
   prot_pool => prot_Q8NHY2  (cytosol)

25336. usage_prot_P50336
   prot_pool => prot_P50336  (cytosol)

25337. usage_prot_Q99643
   prot_pool => prot_Q99643  (cytosol)

25338. usage_prot_Q9UK80
   prot_pool => prot_Q9UK80  (cytosol)

25339. usage_prot_P05160
   prot_pool => prot_P05160  (cytosol)

25340. usage_prot_Q9H3S5
   prot_pool => prot_Q9H3S5  (cytosol)

25341. usage_prot_Q86TP1
   prot_pool => prot_Q86TP1  (cytosol)

25342. usage_prot_Q15047
   prot_pool => prot_Q15047  (cytosol)

25343. usage_prot_P43235
   prot_pool => prot_P43235  (cytosol)

25344. usage_prot_Q9UBF8
   prot_pool => prot_Q9UBF8  (cytosol)

25345. usage_prot_Q99755
   prot_pool => prot_Q99755  (cytosol)

25346. usage_prot_Q96G23
   prot_pool => prot_Q96G23  (cytosol)

25347. usage_prot_P98198
   prot_pool => prot_P98198  (cytosol)

25348. usage_prot_Q5K4L6
   prot_pool => prot_Q5K4L6  (cytosol)

25349. usage_prot_Q9NY26
   prot_pool => prot_Q9NY26  (cytosol)

25350. usage_prot_Q96PS8
   prot_pool => prot_Q96PS8  (cytosol)

25351. usage_prot_P30613
   prot_pool => prot_P30613  (cytosol)

25352. usage_prot_Q10471
   prot_pool => prot_Q10471  (cytosol)

25353. usage_prot_Q8NBX0
   prot_pool => prot_Q8NBX0  (cytosol)

25354. usage_prot_O15121
   prot_pool => prot_O15121  (cytosol)

25355. usage_prot_P27987
   prot_pool => prot_P27987  (cytosol)

25356. usage_prot_Q16774
   prot_pool => prot_Q16774  (cytosol)

25357. usage_prot_Q6ZWT7
   prot_pool => prot_Q6ZWT7  (cytosol)

25358. usage_prot_P09874
   prot_pool => prot_P09874  (cytosol)

25359. usage_prot_Q96C36
   prot_pool => prot_Q96C36  (cytosol)

25360. usage_prot_Q14739
   prot_pool => prot_Q14739  (cytosol)

25361. usage_prot_P07099
   prot_pool => prot_P07099  (cytosol)

25362. usage_prot_Q9NVF9
   prot_pool => prot_Q9NVF9  (cytosol)

25363. usage_prot_Q15084
   prot_pool => prot_Q15084  (cytosol)

25364. usage_prot_Q8NEY4
   prot_pool => prot_Q8NEY4  (cytosol)

25365. usage_prot_Q96C23
   prot_pool => prot_Q96C23  (cytosol)

25366. usage_prot_Q9H221
   prot_pool => prot_Q9H221  (cytosol)

25367. usage_prot_P0DP24
   prot_pool => prot_P0DP24  (cytosol)

25368. usage_prot_Q9UHE5
   prot_pool => prot_Q9UHE5  (cytosol)

25369. usage_prot_O75319
   prot_pool => prot_O75319  (cytosol)

25370. usage_prot_Q96JF0
   prot_pool => prot_Q96JF0  (cytosol)

25371. usage_prot_Q8WUM9
   prot_pool => prot_Q8WUM9  (cytosol)

25372. usage_prot_Q9Y234
   prot_pool => prot_Q9Y234  (cytosol)

25373. usage_prot_O15514
   prot_pool => prot_O15514  (cytosol)

25374. usage_prot_Q8IUC8
   prot_pool => prot_Q8IUC8  (cytosol)

25375. usage_prot_Q6U841
   prot_pool => prot_Q6U841  (cytosol)

25376. usage_prot_Q6ZT12
   prot_pool => prot_Q6ZT12  (cytosol)

25377. usage_prot_Q8TCD6
   prot_pool => prot_Q8TCD6  (cytosol)

25378. usage_prot_Q9P2E8
   prot_pool => prot_Q9P2E8  (cytosol)

25379. usage_prot_Q70HW3
   prot_pool => prot_Q70HW3  (cytosol)

25380. usage_prot_Q8TBC4
   prot_pool => prot_Q8TBC4  (cytosol)

25381. usage_prot_P54922
   prot_pool => prot_P54922  (cytosol)

25382. usage_prot_O75891
   prot_pool => prot_O75891  (cytosol)

25383. usage_prot_P48728
   prot_pool => prot_P48728  (cytosol)

25384. usage_prot_P52824
   prot_pool => prot_P52824  (cytosol)

25385. usage_prot_Q9H2B4
   prot_pool => prot_Q9H2B4  (cytosol)

25386. usage_prot_Q3KNW5
   prot_pool => prot_Q3KNW5  (cytosol)

25387. usage_prot_Q86SK9
   prot_pool => prot_Q86SK9  (cytosol)

25388. usage_prot_Q9UHY7
   prot_pool => prot_Q9UHY7  (cytosol)

25389. usage_prot_P02774
   prot_pool => prot_P02774  (cytosol)

25390. usage_prot_Q96I23
   prot_pool => prot_Q96I23  (cytosol)

25391. usage_prot_Q8WTS6
   prot_pool => prot_Q8WTS6  (cytosol)

25392. usage_prot_Q8TCQ1
   prot_pool => prot_Q8TCQ1  (cytosol)

25393. usage_prot_Q8N4T8
   prot_pool => prot_Q8N4T8  (cytosol)

25394. usage_prot_Q6ZWL3
   prot_pool => prot_Q6ZWL3  (cytosol)

25395. usage_prot_O75380
   prot_pool => prot_O75380  (cytosol)

25396. usage_prot_O60337
   prot_pool => prot_O60337  (cytosol)

25397. usage_prot_P18405
   prot_pool => prot_P18405  (cytosol)

25398. usage_prot_Q6NUS8
   prot_pool => prot_Q6NUS8  (cytosol)

25399. usage_prot_P27986
   prot_pool => prot_P27986  (cytosol)

25400. usage_prot_Q93088
   prot_pool => prot_Q93088  (cytosol)

25401. usage_prot_O43314
   prot_pool => prot_O43314  (cytosol)

25402. usage_prot_P19021
   prot_pool => prot_P19021  (cytosol)

25403. usage_prot_Q86YV6
   prot_pool => prot_Q86YV6  (cytosol)

25404. usage_prot_Q9Y2C5
   prot_pool => prot_Q9Y2C5  (cytosol)

25405. usage_prot_Q9BW72
   prot_pool => prot_Q9BW72  (cytosol)

25406. usage_prot_Q13093
   prot_pool => prot_Q13093  (cytosol)

25407. usage_prot_P22033
   prot_pool => prot_P22033  (cytosol)

25408. usage_prot_Q8TB92
   prot_pool => prot_Q8TB92  (cytosol)

25409. usage_prot_Q9NYL5
   prot_pool => prot_Q9NYL5  (cytosol)

25410. usage_prot_Q8TC41
   prot_pool => prot_Q8TC41  (cytosol)

25411. usage_prot_Q149N8
   prot_pool => prot_Q149N8  (cytosol)

25412. usage_prot_Q9NYW8
   prot_pool => prot_Q9NYW8  (cytosol)

25413. usage_prot_P00533
   prot_pool => prot_P00533  (cytosol)

25414. usage_prot_P40926
   prot_pool => prot_P40926  (cytosol)

25415. usage_prot_P78330
   prot_pool => prot_P78330  (cytosol)

25416. usage_prot_Q9HBJ8
   prot_pool => prot_Q9HBJ8  (cytosol)

25417. usage_prot_Q9NS84
   prot_pool => prot_Q9NS84  (cytosol)

25418. usage_prot_Q9NX14
   prot_pool => prot_Q9NX14  (cytosol)

25419. usage_prot_Q15125
   prot_pool => prot_Q15125  (cytosol)

25420. usage_prot_Q6E213
   prot_pool => prot_Q6E213  (cytosol)

25421. usage_prot_O15294
   prot_pool => prot_O15294  (cytosol)

25422. usage_prot_P60891
   prot_pool => prot_P60891  (cytosol)

25423. usage_prot_Q15738
   prot_pool => prot_Q15738  (cytosol)

25424. usage_prot_Q8TDX6
   prot_pool => prot_Q8TDX6  (cytosol)

25425. usage_prot_P21281
   prot_pool => prot_P21281  (cytosol)

25426. usage_prot_P49675
   prot_pool => prot_P49675  (cytosol)

25427. usage_prot_Q8NEB5
   prot_pool => prot_Q8NEB5  (cytosol)

25428. usage_prot_Q9BZ95
   prot_pool => prot_Q9BZ95  (cytosol)

25429. usage_prot_Q8IWW8
   prot_pool => prot_Q8IWW8  (cytosol)

25430. usage_prot_Q8TE54
   prot_pool => prot_Q8TE54  (cytosol)

25431. usage_prot_Q8N8Y2
   prot_pool => prot_Q8N8Y2  (cytosol)

25432. usage_prot_Q14117
   prot_pool => prot_Q14117  (cytosol)

25433. usage_prot_P53803
   prot_pool => prot_P53803  (cytosol)

25434. usage_prot_Q9Y6M9
   prot_pool => prot_Q9Y6M9  (cytosol)

25435. usage_prot_Q6P5W5
   prot_pool => prot_Q6P5W5  (cytosol)

25436. usage_prot_Q6XQN6
   prot_pool => prot_Q6XQN6  (cytosol)

25437. usage_prot_Q9UIJ7
   prot_pool => prot_Q9UIJ7  (cytosol)

25438. usage_prot_Q96PU4
   prot_pool => prot_Q96PU4  (cytosol)

25439. usage_prot_Q99541
   prot_pool => prot_Q99541  (cytosol)

25440. usage_prot_Q5T6J7
   prot_pool => prot_Q5T6J7  (cytosol)

25441. usage_prot_Q13825
   prot_pool => prot_Q13825  (cytosol)

25442. usage_prot_Q16739
   prot_pool => prot_Q16739  (cytosol)

25443. usage_prot_P13716
   prot_pool => prot_P13716  (cytosol)

25444. usage_prot_Q9NRF9
   prot_pool => prot_Q9NRF9  (cytosol)

25445. usage_prot_Q8N5D6
   prot_pool => prot_Q8N5D6  (cytosol)

25446. usage_prot_Q9H7Z7
   prot_pool => prot_Q9H7Z7  (cytosol)

25447. usage_prot_O14684
   prot_pool => prot_O14684  (cytosol)

25448. usage_prot_Q6UWE0
   prot_pool => prot_Q6UWE0  (cytosol)

25449. usage_prot_Q9BXS1
   prot_pool => prot_Q9BXS1  (cytosol)

25450. usage_prot_Q9NRR6
   prot_pool => prot_Q9NRR6  (cytosol)

25451. usage_prot_Q5T2R2
   prot_pool => prot_Q5T2R2  (cytosol)

25452. usage_prot_O14802
   prot_pool => prot_O14802  (cytosol)

25453. usage_prot_Q5GLZ8
   prot_pool => prot_Q5GLZ8  (cytosol)

25454. usage_prot_P00367
   prot_pool => prot_P00367  (cytosol)

25455. usage_prot_P05093
   prot_pool => prot_P05093  (cytosol)

25456. usage_prot_Q6QHF9
   prot_pool => prot_Q6QHF9  (cytosol)

25457. usage_prot_P78417
   prot_pool => prot_P78417  (cytosol)

25458. usage_prot_Q1EHB4
   prot_pool => prot_Q1EHB4  (cytosol)

25459. usage_prot_Q9H6E5
   prot_pool => prot_Q9H6E5  (cytosol)

25460. usage_prot_Q53GQ0
   prot_pool => prot_Q53GQ0  (cytosol)

25461. usage_prot_Q96GX9
   prot_pool => prot_Q96GX9  (cytosol)

25462. usage_prot_Q13574
   prot_pool => prot_Q13574  (cytosol)

25463. usage_prot_Q6IB77
   prot_pool => prot_Q6IB77  (cytosol)

25464. usage_prot_O75387
   prot_pool => prot_O75387  (cytosol)

25465. usage_prot_Q9NRN7
   prot_pool => prot_Q9NRN7  (cytosol)

25466. usage_prot_Q7Z4N8
   prot_pool => prot_Q7Z4N8  (cytosol)

25467. usage_prot_Q9BX51
   prot_pool => prot_Q9BX51  (cytosol)

25468. usage_prot_Q8TCC7
   prot_pool => prot_Q8TCC7  (cytosol)

25469. usage_prot_Q3LXA3
   prot_pool => prot_Q3LXA3  (cytosol)

25470. usage_prot_O60427
   prot_pool => prot_O60427  (cytosol)

25471. usage_prot_O75038
   prot_pool => prot_O75038  (cytosol)

25472. usage_prot_O94766
   prot_pool => prot_O94766  (cytosol)

25473. usage_prot_Q8IVM8
   prot_pool => prot_Q8IVM8  (cytosol)